Lactobacillus sp. UBA5800 (Tjmoutinho/Lactobacillus): Pentose phosphate pathway
Organism: Lactobacillus sp. UBA5800
12 reactions and 12 genes.
The model file names no subsystems; reactions are grouped by the subsystem or pathway that their identifiers have in BiGG, VMH, KEGG or MetaCyc, so a group may be only a fragment of its pathway.

- ATP + D-Ribose <=> ADP + H+ + ribose-5-phosphate in the cytosol. ATP:D-ribose 5-phosphotransferase (EC 2.7.1.15), encoded by 1946727_._3_._peg_._105.
- ATP + ribose-5-phosphate <=> AMP + H+ + PRPP in the cytosol. ATP:D-ribose-5-phosphate diphosphotransferase (EC 2.7.6.1), encoded by 1946727_._3_._peg_._1041 or 1946727_._3_._peg_._178.
- Ribose 1-phosphate <=> ribose-5-phosphate in the cytosol. D-Ribose 1,5-phosphomutase (EC 5.4.2.2, 5.4.2.7), encoded by 1946727_._3_._peg_._902.
- ATP + 2-keto-3-deoxygluconate <=> ADP + H+ + 2-Keto-3-deoxy-6-phosphogluconate in the cytosol. ATP:2-dehydro-3-deoxy-D-gluconate 6-phosphotransferase (EC 2.7.1.178, 2.7.1.45), encoded by 1946727_._3_._peg_._912.
- ADP + H+ + deoxyribose-5-phosphate <=> ATP + Thyminose in the cytosol. Deoxyribokinase (EC 2.7.1.15), encoded by 1946727_._3_._peg_._105.
- NADP + beta-D-Glucose 6-phosphate <=> NADPH + H+ + 6-phospho-D-glucono-1-5-lactone in the cytosol. beta-D-Glucose-6-phosphate:NADP+ 1-oxoreductase (EC 1.1.1.49), encoded by 1946727_._3_._peg_._954.
- H2O + 6-phospho-D-glucono-1-5-lactone => H+ + 6-Phospho-D-gluconate in the cytosol. 6-Phospho-D-glucono-1,5-lactone lactonohydrolase (EC 3.1.1.31), encoded by 1946727_._3_._peg_._1153.
- NADP + 6-Phospho-D-gluconate => NADPH + CO2 + D-Ribulose5-phosphate in the cytosol. 6-Phospho-D-gluconate:NADP+ 2-oxidoreductase (decarboxylating) (EC 1.1.1.351, 1.1.1.44), encoded by 1946727_._3_._peg_._1164 or 1946727_._3_._peg_._1166.
- D-Ribulose5-phosphate <=> D-Xylulose5-phosphate in the cytosol. D-Ribulose-5-phosphate 3-epimerase (EC 5.1.3.1), encoded by 1946727_._3_._peg_._1063 or 1946727_._3_._peg_._411.
- Phosphate + D-Xylulose5-phosphate => H2O + Glyceraldehyde3-phosphate + Acetylphosphate in the cytosol. D-Xylulose 5-phosphate D-glyceraldehyde-3-phosphate-lyase (adding phosphate; acetyl-phosphate-forming) (EC 4.1.2.22, 4.1.2.9), encoded by 1946727_._3_._peg_._100.
- Glyceraldehyde3-phosphate + Sedoheptulose7-phosphate => ribose-5-phosphate + D-Xylulose5-phosphate in the cytosol. Sedoheptulose-7-phosphate:D-glyceraldehyde-3-phosphate glycolaldehyde transferase (EC 2.2.1.1), no gene assigned.
- D-Ribulose5-phosphate => ribose-5-phosphate in the cytosol. D-ribose-5-phosphate aldose-ketose-isomerase (EC 5.3.1.6), no gene assigned.